Pathway: Degradation of aromatic compounds - Clostridium baratii
KEGG pathway cbv01220
Organism: Clostridium baratii (Prokaryotes > Bacteria > Clostridia > Clostridium)
The steps and any description are KEGG's general ones. This genome's genes are matched to them by orthology.
Class: Pathway map

Reactions
- Phenol => 4-Hydroxybenzoate. 4-Hydroxybenzoate <=> Phenol + CO2 (R01238, EC 4.1.1.61). Catalysed by flavin prenyltransferase: U729_2101.
